One subsystem of metaCycRxns (SysBioChalmers/RAVEN), a genome-scale metabolic model of an organism or community that the file does not name: 8 reactions.

- 4-Hydroxybenzoate + all-trans-Hexaprenyl diphosphate -> 3-Hexaprenyl-4-hydroxybenzoate + PPi. rxn03894 (EC 2.5.1.39), no gene assigned.
- 3-Hexaprenyl-4-hydroxybenzoate + O2 + 2 H+ + 2 Reduced-ferredoxins -> 3-Hexaprenyl-4,5-dihydroxybenzoate + 2 Oxidized-ferredoxins + H2O. RXN3O-58, no gene assigned.
- 3-Hexaprenyl-4,5-dihydroxybenzoate + S-Adenosyl-L-methionine -> S-Adenosyl-homocysteine + 3-Hexaprenyl-4-hydroxy-5-methoxybenzoate + H+. hexaprenyldihydroxybenzoate methyltransferase (EC 2.1.1.114), no gene assigned. PMID 22593570.
- 3-Hexaprenyl-4-hydroxy-5-methoxybenzoate + H+ -> CO2 + 2-Hexaprenyl-6-methoxyphenol. rxn04680, no gene assigned. PMID 22593570.
- 2-Hexaprenyl-6-methoxyphenol + NADPH + O2 + H+ -> 2-all trans-hexaprenyl-6-methoxyhydroquinone + NADP + H2O. RXN3O-12, no gene assigned. PMID 22593570.
- 2-all trans-hexaprenyl-6-methoxyhydroquinone + S-Adenosyl-L-methionine -> 2-all-trans-hexaprenyl-6-methoxy-3-methyl-1,4-benzoquinol + S-Adenosyl-homocysteine + H+. RXN3O-54 (EC 2.1.1.201), no gene assigned.
- 2-all-trans-hexaprenyl-6-methoxy-3-methyl-1,4-benzoquinol + A(H2) + O2 -> 2-hexaprenyl-3-methyl-5-hydroxy-6-methoxy-1,4-benzoquinol + an oxidized electron carrier + H2O. RXN3O-75 (EC 1.14.99.60), no gene assigned.
- 2-hexaprenyl-3-methyl-5-hydroxy-6-methoxy-1,4-benzoquinol + S-Adenosyl-L-methionine -> S-Adenosyl-homocysteine + H+ + Ubiquinol-6. 3-demethylubiquinol-6 3-O-methyltransferase (EC 2.1.1.64), no gene assigned.

Subsystem: ubiquinol-6 biosynthesis from 4-hydroxybenzoate (eukaryotic)